Pathway: Metabolic pathways - Sulfitobacter sp. D7 (part 4 of 8)
KEGG pathway suld01100
Organism: Sulfitobacter sp. D7 (Prokaryotes > Bacteria > Alphaproteobacteria > Sulfitobacter)
The steps and any description are KEGG's general ones. This genome's genes are matched to them by orthology.

Cobalamin biosynthesis, anaerobic, uroporphyrinogen III => sirohydrochlorin => cobyrinate a,c-diamide (module M00924, partly present):
(13) Cobyrinate <=> Cob(II)yrinate a,c diamide. Cobyrinate + 2 L-Glutamine + 2 ATP + 2 H2O <=> Cob(II)yrinate a,c diamide + 2 L-Glutamate + 2 ADP + 2 Orthophosphate (R05815, EC 6.3.5.11). Catalysed by cobyrinic acid a,c-diamide synthase: B5M07_16115.

Histidine biosynthesis, PRPP => histidine (module M00026, partly present):
(1) 5-Phospho-alpha-D-ribose 1-diphosphate <=> 1-(5-Phospho-D-ribosyl)-ATP. 1-(5-Phospho-D-ribosyl)-ATP + Diphosphate <=> ATP + 5-Phospho-alpha-D-ribose 1-diphosphate (R01071, EC 2.4.2.17). Catalysed by ATP phosphoribosyltransferase: B5M07_03845; ATP phosphoribosyltransferase regulatory subunit: B5M07_03840.
(2) 1-(5-Phospho-D-ribosyl)-ATP <=> Phosphoribosyl-AMP. 1-(5-Phospho-D-ribosyl)-ATP + H2O <=> Phosphoribosyl-AMP + Diphosphate (R04035, EC 3.6.1.31). Catalysed by phosphoribosyl-ATP pyrophosphohydrolase: B5M07_06050.
(3) Phosphoribosyl-AMP <=> 5-(5-Phospho-D-ribosylaminoformimino)-1-(5-phosphoribosyl)-imidazole-4-carboxamide. Phosphoribosyl-AMP + H2O <=> 5-(5-Phospho-D-ribosylaminoformimino)-1-(5-phosphoribosyl)-imidazole-4-carboxamide (R04037, EC 3.5.4.19). Catalysed by phosphoribosyl-AMP cyclohydrolase: B5M07_10075.
(4) 5-(5-Phospho-D-ribosylaminoformimino)-1-(5-phosphoribosyl)-imidazole-4-carboxamide <=> N-(5'-Phospho-D-1'-ribulosylformimino)-5-amino-1-(5''-phospho-D-ribosyl)-4-imidazolecarboxamide (R04640, EC 5.3.1.16). Catalysed by phosphoribosylformimino-5-aminoimidazole carboxamide ribotide isomerase: B5M07_06060.
(5) N-(5'-Phospho-D-1'-ribulosylformimino)-5-amino-1-(5''-phospho-D-ribosyl)-4-imidazolecarboxamide <=> D-erythro-1-(Imidazol-4-yl)glycerol 3-phosphate. N-(5'-Phospho-D-1'-ribulosylformimino)-5-amino-1-(5''-phospho-D-ribosyl)-4-imidazolecarboxamide + L-Glutamine <=> D-erythro-1-(Imidazol-4-yl)glycerol 3-phosphate + 1-(5'-Phosphoribosyl)-5-amino-4-imidazolecarboxamide + L-Glutamate (R04558, EC 4.3.2.10). Catalysed by imidazole glycerol-phosphate synthase subunit HisF: B5M07_06055; imidazole glycerol-phosphate synthase subunit HisH: B5M07_06075.
(6) D-erythro-1-(Imidazol-4-yl)glycerol 3-phosphate <=> 3-(Imidazol-4-yl)-2-oxopropyl phosphate. D-erythro-1-(Imidazol-4-yl)glycerol 3-phosphate <=> 3-(Imidazol-4-yl)-2-oxopropyl phosphate + H2O (R03457, EC 4.2.1.19). Catalysed by imidazoleglycerol-phosphate dehydratase: B5M07_06080.
(7) 3-(Imidazol-4-yl)-2-oxopropyl phosphate <=> L-Histidinol phosphate. L-Histidinol phosphate + 2-Oxoglutarate <=> 3-(Imidazol-4-yl)-2-oxopropyl phosphate + L-Glutamate (R03243, EC 2.6.1.9). Catalysed by histidinol-phosphate aminotransferase: B5M07_06155, B5M07_13855.
(8) L-Histidinol phosphate <=> L-Histidinol. Reaction R03013. No gene is listed for this step.
(9) L-Histidinol <=> L-Histidinal. L-Histidinol + NAD+ <=> L-Histidinal + NADH + H+ (R03012, EC 1.1.1.23). Catalysed by histidinol dehydrogenase: B5M07_03400.
(10) L-Histidinal <=> L-Histidine. L-Histidinal + H2O + NAD+ <=> L-Histidine + NADH + H+ (R01163, EC 1.1.1.23). Catalysed by histidinol dehydrogenase: B5M07_03400.

KDO2-lipid A biosynthesis, Raetz pathway, LpxL-LpxM type (module M00060, partly present):
(1) UDP-N-acetyl-alpha-D-glucosamine <=> UDP-3-O-(3-hydroxytetradecanoyl)-N-acetylglucosamine. (3R)-3-Hydroxytetradecanoyl-[acyl-carrier protein] + UDP-N-acetyl-alpha-D-glucosamine <=> Acyl-carrier protein + UDP-3-O-(3-hydroxytetradecanoyl)-N-acetylglucosamine (R04567, EC 2.3.1.129). Catalysed by UDP-N-acetylglucosamine acyltransferase: B5M07_10120.
(2) UDP-3-O-(3-hydroxytetradecanoyl)-N-acetylglucosamine <=> UDP-3-O-(3-hydroxytetradecanoyl)-D-glucosamine. UDP-3-O-(3-hydroxytetradecanoyl)-N-acetylglucosamine + H2O <=> UDP-3-O-(3-hydroxytetradecanoyl)-D-glucosamine + Acetate (R04587, EC 3.5.1.108). Catalysed by UDP-3-O-[3-hydroxymyristoyl] N-acetylglucosamine deacetylase: B5M07_11280.
(3) UDP-3-O-(3-hydroxytetradecanoyl)-D-glucosamine <=> UDP-2,3-bis(3-hydroxytetradecanoyl)glucosamine. UDP-3-O-(3-hydroxytetradecanoyl)-D-glucosamine + (3R)-3-Hydroxytetradecanoyl-[acyl-carrier protein] <=> UDP-2,3-bis(3-hydroxytetradecanoyl)glucosamine + Acyl-carrier protein (R04550, EC 2.3.1.191). Catalysed by UDP-3-O-[3-hydroxymyristoyl] glucosamine N-acyltransferase: B5M07_09120.
(4) UDP-2,3-bis(3-hydroxytetradecanoyl)glucosamine <=> Lipid X. UDP-2,3-bis(3-hydroxytetradecanoyl)glucosamine + H2O <=> UMP + Lipid X (R04549, EC 3.6.1.54). Catalysed by UDP-2,3-diacylglucosamine hydrolase: B5M07_10115.
(5) UDP-2,3-bis(3-hydroxytetradecanoyl)glucosamine + Lipid X <=> Lipid A disaccharide. UDP-2,3-bis(3-hydroxytetradecanoyl)glucosamine + Lipid X <=> UDP + Lipid A disaccharide (R04606, EC 2.4.1.182). Catalysed by lipid-A-disaccharide synthase: B5M07_10110.
(6) Lipid A disaccharide <=> 2,3,2'3'-Tetrakis(3-hydroxytetradecanoyl)-D-glucosaminyl-1,6-beta-D-glucosamine 1,4'-bisphosphate. ATP + Lipid A disaccharide <=> ADP + 2,3,2'3'-Tetrakis(3-hydroxytetradecanoyl)-D-glucosaminyl-1,6-beta-D-glucosamine 1,4'-bisphosphate (R04657, EC 2.7.1.130). Catalysed by tetraacyldisaccharide 4'-kinase: B5M07_01915.
(7) 2,3,2'3'-Tetrakis(3-hydroxytetradecanoyl)-D-glucosaminyl-1,6-beta-D-glucosamine 1,4'-bisphosphate <=> 3-Deoxy-D-manno-octulosonyl-lipid IV(A). 2,3,2'3'-Tetrakis(3-hydroxytetradecanoyl)-D-glucosaminyl-1,6-beta-D-glucosamine 1,4'-bisphosphate + CMP-3-deoxy-D-manno-octulosonate <=> 3-Deoxy-D-manno-octulosonyl-lipid IV(A) + CMP (R04658, EC 2.4.99.12). Catalysed by 3-deoxy-D-manno-octulosonic-acid transferase: B5M07_01920, B5M07_11095.
(8) 3-Deoxy-D-manno-octulosonyl-lipid IV(A) <=> KDO2-lipid IVA. 3-Deoxy-D-manno-octulosonyl-lipid IV(A) + CMP-3-deoxy-D-manno-octulosonate <=> KDO2-lipid IVA + CMP (R05074, EC 2.4.99.13). Catalysed by 3-deoxy-D-manno-octulosonic-acid transferase: B5M07_01920, B5M07_11095.
(9) KDO2-lipid IVA <=> Lauroyl-KDO2-lipid IV(A). Dodecanoyl-[acyl-carrier protein] + KDO2-lipid IVA <=> Lauroyl-KDO2-lipid IV(A) + Acyl-carrier protein (R05146, EC 2.3.1.241). Catalysed by Kdo2-lipid IVA lauroyltransferase/acyltransferase: B5M07_07040.
(10) Lauroyl-KDO2-lipid IV(A) <=> KDO2-lipid A. Reaction R05075. No gene is listed for this step.

Cobalamin biosynthesis, cobyrinate a,c-diamide => cobalamin (module M00122, partly present):
(1) Cob(II)yrinate a,c diamide <=> Adenosyl cobyrinate a,c diamide. 2 ATP + 2 Cob(II)yrinate a,c diamide + [Reduced NADPH---hemoprotein reductase] <=> 2 Triphosphate + 2 Adenosyl cobyrinate a,c diamide + [Oxidized NADPH---hemoprotein reductase] (R12184, EC 2.5.1.17). Catalysed by cob(I)alamin adenosyltransferase: B5M07_15040; cob(I)alamin adenosyltransferase: B5M07_01080.
(2) Adenosyl cobyrinate a,c diamide <=> Adenosyl cobyrinate hexaamide. Adenosyl cobyrinate a,c diamide + 4 L-Glutamine + 4 ATP + 4 H2O <=> Adenosyl cobyrinate hexaamide + 4 L-Glutamate + 4 Orthophosphate + 4 ADP (R05225, EC 6.3.5.10). Catalysed by adenosylcobyric acid synthase: B5M07_06115.
(3) Adenosyl cobyrinate hexaamide <=> Adenosyl cobinamide. ATP + Adenosyl cobyrinate hexaamide + (R)-1-Aminopropan-2-ol <=> ADP + Orthophosphate + Adenosyl cobinamide (R07302, EC 6.3.1.10). Catalysed by cobalamin biosynthesis protein CobC: B5M07_15760; adenosylcobinamide-phosphate synthase: B5M07_15765.
(4) Adenosyl cobinamide <=> Adenosyl cobinamide phosphate. Adenosyl cobinamide + ATP <=> Adenosyl cobinamide phosphate + ADP (R05221, EC 2.7.1.156). Catalysed by adenosylcobinamide kinase / adenosylcobinamide-phosphate guanylyltransferase: B5M07_02875. Alternatively: Adenosyl cobinamide + GTP <=> Adenosyl cobinamide phosphate + GDP (R06558, EC 2.7.1.156). Catalysed by adenosylcobinamide kinase / adenosylcobinamide-phosphate guanylyltransferase: B5M07_02875.
* Alternative to steps 3-4: Adenosyl cobyrinate hexaamide <=> Adenosyl cobinamide phosphate. Adenosyl cobyrinate hexaamide + D-1-Aminopropan-2-ol O-phosphate + ATP <=> Adenosyl cobinamide phosphate + ADP + Orthophosphate (R06529, EC 6.3.1.10). Catalysed by cobalamin biosynthesis protein CobC: B5M07_15760; adenosylcobinamide-phosphate synthase: B5M07_15765.
(5) Adenosyl cobinamide phosphate <=> Adenosine-GDP-cobinamide. Adenosyl cobinamide phosphate + GTP <=> Adenosine-GDP-cobinamide + Diphosphate (R05222, EC 2.7.7.62). Catalysed by adenosylcobinamide kinase / adenosylcobinamide-phosphate guanylyltransferase: B5M07_02875.
(6) New starting compound: Dimethylbenzimidazole <=> N1-(5-Phospho-alpha-D-ribosyl)-5,6-dimethylbenzimidazole. Nicotinate D-ribonucleotide + Dimethylbenzimidazole <=> Nicotinate + N1-(5-Phospho-alpha-D-ribosyl)-5,6-dimethylbenzimidazole + H+ (R04148, EC 2.4.2.21). Catalysed by nicotinate-nucleotide--dimethylbenzimidazole phosphoribosyltransferase: B5M07_06585.
(7) N1-(5-Phospho-alpha-D-ribosyl)-5,6-dimethylbenzimidazole <=> alpha-Ribazole. Reaction R04594. No gene is listed for this step.
(8) Adenosine-GDP-cobinamide + alpha-Ribazole <=> Cobamide coenzyme. Cobamide coenzyme + GMP <=> Adenosine-GDP-cobinamide + alpha-Ribazole (R05223, EC 2.7.8.26). Catalysed by adenosylcobinamide-GDP ribazoletransferase: B5M07_06580.

Photorespiration (module M00532, partly present):
(1) D-Ribulose 1,5-bisphosphate <=> 2-Phosphoglycolate + 3-Phospho-D-glycerate. Reaction R03140. No gene is listed for this step.
(2) 2-Phosphoglycolate <=> Glycolate. 2-Phosphoglycolate + H2O <=> Glycolate + Orthophosphate (R01334, EC 3.1.3.18). Catalysed by phosphoglycolate phosphatase: B5M07_11065, B5M07_12080, B5M07_14395.
(3) Glycolate + Oxygen <=> Glyoxylate + Hydrogen peroxide (R00475, EC 1.1.3.15). Catalysed by glycolate dehydrogenase FAD-linked subunit: B5M07_01565; glycolate dehydrogenase FAD-binding subunit: B5M07_01570; glycolate dehydrogenase iron-sulfur subunit: B5M07_01580.
(4) Hydrogen peroxide => Oxygen. 2 Hydrogen peroxide <=> Oxygen + 2 H2O (R00009, EC 1.11.1.6). Catalysed by catalase: B5M07_09950, B5M07_16855.
(5) From the product of step 3: Glyoxylate + L-Glutamate <=> 2-Oxoglutarate + Glycine. Glycine + 2-Oxoglutarate <=> Glyoxylate + L-Glutamate (R00372, EC 2.6.1.44). Catalysed by alanine-glyoxylate transaminase / serine-glyoxylate transaminase / serine-pyruvate transaminase: B5M07_06150.
* Alternative to step 5: Glyoxylate <=> Glycine. L-Alanine + Glyoxylate <=> Pyruvate + Glycine (R00369, EC 2.6.1.44). Catalysed by alanine-glyoxylate transaminase / serine-glyoxylate transaminase / serine-pyruvate transaminase: B5M07_06150.
(6) Glycine <=> L-Serine. Reaction R00945 (glyA), as in step 1 of module M00140.
(7) L-Serine + Glyoxylate <=> Hydroxypyruvate + Glycine (R00588, EC 2.6.1.45). Catalysed by alanine-glyoxylate transaminase / serine-glyoxylate transaminase / serine-pyruvate transaminase: B5M07_06150.
(8) Hydroxypyruvate <=> D-Glycerate. D-Glycerate + NAD+ <=> Hydroxypyruvate + NADH + H+ (R01388, EC 1.1.1.26, 1.1.1.81). Catalysed by glyoxylate reductase: B5M07_03745; glyoxylate/hydroxypyruvate reductase: B5M07_02905. Alternatively: D-Glycerate + NADP+ <=> Hydroxypyruvate + NADPH + H+ (R01392, EC 1.1.1.79, 1.1.1.81). Catalysed by glyoxylate/hydroxypyruvate reductase: B5M07_02905.
(9) D-Glycerate <=> 3-Phospho-D-glycerate. Reaction R01514. No gene is listed for this step.
(10) From the product of step 7: Glycine <=> Ammonia. Reaction R01221 (B5M07_02995, B5M07_04910, B5M07_07905, gcvT, B5M07_02990), as in step 4 of module M00621.

Phenylacetate degradation, phenylaxetate => acetyl-CoA/succinyl-CoA (module M00878, partly present):
(1) Phenylacetic acid <=> Phenylacetyl-CoA. ATP + Phenylacetic acid + CoA <=> AMP + Diphosphate + Phenylacetyl-CoA (R02539, EC 6.2.1.30). Catalysed by phenylacetate-CoA ligase: B5M07_01820.
(2) Phenylacetyl-CoA <=> 2-(1,2-Epoxy-1,2-dihydrophenyl)acetyl-CoA. Phenylacetyl-CoA + Oxygen + NADPH + H+ <=> 2-(1,2-Epoxy-1,2-dihydrophenyl)acetyl-CoA + H2O + NADP+ (R09838, EC 1.14.13.149). Catalysed by ring-1,2-phenylacetyl-CoA epoxidase subunit PaaA: B5M07_01065; ring-1,2-phenylacetyl-CoA epoxidase subunit PaaB: B5M07_01060; ring-1,2-phenylacetyl-CoA epoxidase subunit PaaC: B5M07_01055; ring-1,2-phenylacetyl-CoA epoxidase subunit PaaD: B5M07_01050; ring-1,2-phenylacetyl-CoA epoxidase subunit PaaE: B5M07_01045.
(3) 2-(1,2-Epoxy-1,2-dihydrophenyl)acetyl-CoA <=> 2-Oxepin-2(3H)-ylideneacetyl-CoA (R09837, EC 5.3.3.18). Catalysed by 2-(1,2-epoxy-1,2-dihydrophenyl)acetyl-CoA isomerase: B5M07_03485, B5M07_08210.
(4) 2-Oxepin-2(3H)-ylideneacetyl-CoA <=> 3-Oxo-5,6-dehydrosuberyl-CoA semialdehyde. 2-Oxepin-2(3H)-ylideneacetyl-CoA + H2O <=> 3-Oxo-5,6-dehydrosuberyl-CoA semialdehyde (R09836, EC 3.3.2.12). Catalysed by oxepin-CoA hydrolase / 3-oxo-5,6-dehydrosuberyl-CoA semialdehyde dehydrogenase: B5M07_01040.
(5) 3-Oxo-5,6-dehydrosuberyl-CoA semialdehyde <=> 3-Oxo-5,6-dehydrosuberyl-CoA. 3-Oxo-5,6-dehydrosuberyl-CoA semialdehyde + NADP+ + H2O <=> 3-Oxo-5,6-dehydrosuberyl-CoA + NADPH + H+ (R09820, EC 1.2.1.91). Catalysed by oxepin-CoA hydrolase / 3-oxo-5,6-dehydrosuberyl-CoA semialdehyde dehydrogenase: B5M07_01040.
(6) 3-Oxo-5,6-dehydrosuberyl-CoA <=> 5-Carboxy-2-pentenoyl-CoA. 3-Oxo-5,6-dehydrosuberyl-CoA + CoA <=> 5-Carboxy-2-pentenoyl-CoA + Acetyl-CoA (R09839, EC 2.3.1.223). Catalysed by 2-(1,2-epoxy-1,2-dihydrophenyl)acetyl-CoA isomerase: B5M07_03485, B5M07_08210.
(7) 5-Carboxy-2-pentenoyl-CoA <=> (3S)-3-Hydroxyadipyl-CoA. 5-Carboxy-2-pentenoyl-CoA + H2O <=> (3S)-3-Hydroxyadipyl-CoA (R06942, EC 4.2.1.17). Catalysed by 3-hydroxyacyl-CoA dehydrogenase / enoyl-CoA hydratase / 3-hydroxybutyryl-CoA epimerase: B5M07_13440.
(8) (3S)-3-Hydroxyadipyl-CoA <=> 3-Oxoadipyl-CoA. (3S)-3-Hydroxyadipyl-CoA + NAD+ <=> 3-Oxoadipyl-CoA + NADH + H+ (R06941, EC 1.1.1.157, 1.1.1.35). Catalysed by 3-hydroxybutyryl-CoA dehydrogenase: B5M07_15060, B5M07_17080; 3-hydroxyacyl-CoA dehydrogenase / enoyl-CoA hydratase / 3-hydroxybutyryl-CoA epimerase: B5M07_13440.
(9) 3-Oxoadipyl-CoA <=> Succinyl-CoA. Succinyl-CoA + Acetyl-CoA <=> CoA + 3-Oxoadipyl-CoA (R00829, EC 2.3.1.16). Catalysed by acetyl-CoA acyltransferase: B5M07_03465.

Riboflavin biosynthesis, plants and bacteria, GTP => riboflavin/FMN/FAD (module M00125, partly present):
(1) GTP <=> 2,5-Diamino-6-(5-phospho-D-ribosylamino)pyrimidin-4(3H)-one. GTP + 4 H2O <=> Formate + 2,5-Diamino-6-(5-phospho-D-ribosylamino)pyrimidin-4(3H)-one + 2 Orthophosphate (R00425, EC 3.5.4.25). Catalysed by GTP cyclohydrolase II: B5M07_02005; 3,4-dihydroxy 2-butanone 4-phosphate synthase / GTP cyclohydrolase II: B5M07_06410.
(2) 2,5-Diamino-6-(5-phospho-D-ribosylamino)pyrimidin-4(3H)-one <=> 5-Amino-6-(5'-phosphoribosylamino)uracil. 2,5-Diamino-6-(5-phospho-D-ribosylamino)pyrimidin-4(3H)-one + H2O <=> 5-Amino-6-(5'-phosphoribosylamino)uracil + Ammonia (R03459, EC 3.5.4.26). Catalysed by diaminohydroxyphosphoribosylaminopyrimidine deaminase / 5-amino-6-(5-phosphoribosylamino)uracil reductase: B5M07_06370.
(3) 5-Amino-6-(5'-phosphoribosylamino)uracil <=> 5-Amino-6-(5'-phospho-D-ribitylamino)uracil. 5-Amino-6-(5'-phospho-D-ribitylamino)uracil + NADP+ <=> 5-Amino-6-(5'-phosphoribosylamino)uracil + NADPH + H+ (R03458, EC 1.1.1.193). Catalysed by diaminohydroxyphosphoribosylaminopyrimidine deaminase / 5-amino-6-(5-phosphoribosylamino)uracil reductase: B5M07_06370.
(4) 5-Amino-6-(5'-phospho-D-ribitylamino)uracil <=> 5-Amino-6-(1-D-ribitylamino)uracil. Reaction R07280. No gene is listed for this step.
(5) New starting compound: D-Ribulose 5-phosphate <=> L-3,4-Dihydroxybutan-2-one 4-phosphate. D-Ribulose 5-phosphate <=> L-3,4-Dihydroxybutan-2-one 4-phosphate + Formate (R07281, EC 4.1.99.12). Catalysed by 3,4-dihydroxy 2-butanone 4-phosphate synthase / GTP cyclohydrolase II: B5M07_06410.
(6) 5-Amino-6-(1-D-ribitylamino)uracil + L-3,4-Dihydroxybutan-2-one 4-phosphate <=> 6,7-Dimethyl-8-(D-ribityl)lumazine. 5-Amino-6-(1-D-ribitylamino)uracil + L-3,4-Dihydroxybutan-2-one 4-phosphate <=> 6,7-Dimethyl-8-(D-ribityl)lumazine + 2 H2O + Orthophosphate (R04457, EC 2.5.1.78). Catalysed by 6,7-dimethyl-8-ribityllumazine synthase: B5M07_01110, B5M07_06415.
(7) 6,7-Dimethyl-8-(D-ribityl)lumazine <=> Riboflavin. 2 6,7-Dimethyl-8-(D-ribityl)lumazine <=> Riboflavin + 5-Amino-6-(1-D-ribitylamino)uracil (R00066, EC 2.5.1.9). Catalysed by riboflavin synthase: B5M07_06405.
(8) Riboflavin <=> FMN. ATP + Riboflavin <=> ADP + FMN (R00549, EC 2.7.1.26). Catalysed by riboflavin kinase / FMN adenylyltransferase: B5M07_13745.
(9) FMN <=> FAD. ATP + FMN <=> Diphosphate + FAD (R00161, EC 2.7.7.2). Catalysed by riboflavin kinase / FMN adenylyltransferase: B5M07_13745.

Deoxyribonucleotide biosynthesis, ADP/GDP/CDP/UDP => dATP/dGTP/dCTP/dUTP (module M00053, partly present):
(1) ADP <=> dADP. dADP + Thioredoxin disulfide + H2O <=> Thioredoxin + ADP (R02017, EC 1.17.4.1). Catalysed by ribonucleoside-diphosphate reductase alpha chain: B5M07_03885, B5M07_08325.
(2) dADP <=> dATP. ATP + dADP <=> ADP + dATP (R01137, EC 2.7.4.6). Catalysed by nucleoside-diphosphate kinase: B5M07_08835.
(3) New starting compound: GDP <=> dGDP. dGDP + Thioredoxin disulfide + H2O <=> GDP + Thioredoxin (R02019, EC 1.17.4.1). Catalysed by ribonucleoside-diphosphate reductase alpha chain: B5M07_03885, B5M07_08325.
(4) dGDP <=> dGTP. ATP + dGDP <=> ADP + dGTP (R01857, EC 2.7.4.6). Catalysed by nucleoside-diphosphate kinase: B5M07_08835.
(5) New starting compound: CDP <=> dCDP. dCDP + Thioredoxin disulfide + H2O <=> Thioredoxin + CDP (R02024, EC 1.17.4.1). Catalysed by ribonucleoside-diphosphate reductase alpha chain: B5M07_03885, B5M07_08325.
(6) dCDP <=> dCTP. ATP + dCDP <=> ADP + dCTP (R02326, EC 2.7.4.6). Catalysed by nucleoside-diphosphate kinase: B5M07_08835.
(7) New starting compound: UDP <=> dUDP. dUDP + Thioredoxin disulfide + H2O <=> Thioredoxin + UDP (R02018, EC 1.17.4.1). Catalysed by ribonucleoside-diphosphate reductase alpha chain: B5M07_03885, B5M07_08325.
(8) dUDP <=> dUTP. ATP + dUDP <=> ADP + dUTP (R02331, EC 2.7.4.6). Catalysed by nucleoside-diphosphate kinase: B5M07_08835.

Leucine degradation, leucine => acetoacetate + acetyl-CoA (module M00036, partly present):
(1) L-Leucine <=> 4-Methyl-2-oxopentanoate. L-Leucine + 2-Oxoglutarate <=> 4-Methyl-2-oxopentanoate + L-Glutamate (R01090, EC 2.6.1.42). Catalysed by branched-chain amino acid aminotransferase: B5M07_01405, B5M07_03525, B5M07_05125.
(2) 4-Methyl-2-oxopentanoate + Enzyme N6-(lipoyl)lysine => [Dihydrolipoyllysine-residue (2-methylpropanoyl)transferase] S-(3-methylbutanoyl)dihydrolipoyllysine. 4-Methyl-2-oxopentanoate + Thiamin diphosphate <=> 3-Methyl-1-hydroxybutyl-ThPP + CO2 (R07601, EC 1.2.4.4). Catalysed by 2-oxoisovalerate dehydrogenase E1 component: B5M07_13335. Then: 3-Methyl-1-hydroxybutyl-ThPP + Enzyme N6-(lipoyl)lysine <=> [Dihydrolipoyllysine-residue (2-methylpropanoyl)transferase] S-(3-methylbutanoyl)dihydrolipoyllysine + Thiamin diphosphate (R07602, EC 1.2.4.4). Catalysed by 2-oxoisovalerate dehydrogenase E1 component: B5M07_13335.
(3) [Dihydrolipoyllysine-residue (2-methylpropanoyl)transferase] S-(3-methylbutanoyl)dihydrolipoyllysine <=> 3-Methylbutanoyl-CoA + Enzyme N6-(dihydrolipoyl)lysine. Reaction R04097. No gene is listed for this step.
(4) Enzyme N6-(dihydrolipoyl)lysine <=> Enzyme N6-(lipoyl)lysine. Reaction R07618 (B5M07_04910, B5M07_07905), as in step 6 of module M00009.
(5) From the product of step 3: 3-Methylbutanoyl-CoA <=> 3-Methylcrotonyl-CoA. 3-Methylbutanoyl-CoA + FAD <=> 3-Methylcrotonyl-CoA + FADH2 (R04095, EC 1.3.8.4, 1.3.8.7). Catalysed by acyl-CoA dehydrogenase: B5M07_06040, B5M07_09535; isovaleryl-CoA dehydrogenase: B5M07_11055.
(6) 3-Methylcrotonyl-CoA <=> 3-Methylglutaconyl-CoA. ATP + 3-Methylcrotonyl-CoA + HCO3- <=> ADP + Orthophosphate + 3-Methylglutaconyl-CoA (R04138, EC 6.4.1.4). Catalysed by 3-methylcrotonyl-CoA carboxylase alpha subunit: B5M07_11025; 3-methylcrotonyl-CoA carboxylase beta subunit: B5M07_11030.
(7) 3-Methylglutaconyl-CoA <=> (S)-3-Hydroxy-3-methylglutaryl-CoA. (S)-3-Hydroxy-3-methylglutaryl-CoA <=> 3-Methylglutaconyl-CoA + H2O (R02085, EC 4.2.1.18). Catalysed by methylglutaconyl-CoA hydratase: B5M07_11010.
(8) (S)-3-Hydroxy-3-methylglutaryl-CoA <=> Acetoacetate. (S)-3-Hydroxy-3-methylglutaryl-CoA <=> Acetyl-CoA + Acetoacetate (R01360, EC 4.1.3.4). Catalysed by hydroxymethylglutaryl-CoA lyase: B5M07_00095, B5M07_11015.

Heme biosynthesis, plants and bacteria, glutamate => heme (module M00121, partly present):
(1) L-Glutamate <=> L-Glutamyl-tRNA(Glu). tRNA(Glu) + L-Glutamate + ATP <=> L-Glutamyl-tRNA(Glu) + Diphosphate + AMP (R05578, EC 6.1.1.17). Catalysed by glutamyl-tRNA synthetase: B5M07_02975, B5M07_08225.
(2) L-Glutamyl-tRNA(Glu) <=> (S)-4-Amino-5-oxopentanoate. Reaction R04109. No gene is listed for this step.
(3) (S)-4-Amino-5-oxopentanoate <=> 5-Aminolevulinate. Reaction R02272. No gene is listed for this step.
(4) 5-Aminolevulinate <=> Porphobilinogen. 2 5-Aminolevulinate <=> Porphobilinogen + 2 H2O (R00036, EC 4.2.1.24). Catalysed by porphobilinogen synthase: B5M07_09820.
(5) Porphobilinogen <=> Hydroxymethylbilane. 4 Porphobilinogen + H2O <=> Hydroxymethylbilane + 4 Ammonia (R00084, EC 2.5.1.61). Catalysed by hydroxymethylbilane synthase: B5M07_00790.
(6) Hydroxymethylbilane <=> Uroporphyrinogen III. Hydroxymethylbilane <=> Uroporphyrinogen III + H2O (R03165, EC 4.2.1.75). Catalysed by uroporphyrinogen-III synthase: B5M07_00695.
(7) Uroporphyrinogen III <=> Coproporphyrinogen III. Uroporphyrinogen III <=> Coproporphyrinogen III + 4 CO2 (R03197, EC 4.1.1.37). Catalysed by uroporphyrinogen decarboxylase: B5M07_00785.
(8) Coproporphyrinogen III <=> Protoporphyrinogen IX. Coproporphyrinogen III + Oxygen <=> Protoporphyrinogen IX + 2 CO2 + 2 H2O (R03220, EC 1.3.3.3). Catalysed by coproporphyrinogen III oxidase: B5M07_00780.
(9) Protoporphyrinogen IX <=> Protoporphyrin. Protoporphyrinogen IX + 3 Acceptor <=> Protoporphyrin + 3 Reduced acceptor (R12605, EC 1.3.99.-). Catalysed by protoporphyrinogen IX oxidase: B5M07_00500, B5M07_12785.
(10) Protoporphyrin <=> Heme. Protoporphyrin + Fe2+ <=> Heme + 2 H+ (R00310, EC 4.98.1.1). Catalysed by protoporphyrin/coproporphyrin ferrochelatase: B5M07_00340.

Pimeloyl-ACP biosynthesis, BioC-BioH pathway, malonyl-ACP => pimeloyl-ACP (module M00572, partly present):
(1) Malonyl-[acyl-carrier protein] <=> Malonyl-[acp] methyl ester. Reaction R09543. No gene is listed for this step.
(2) Malonyl-[acp] methyl ester <=> 3-Ketoglutaryl-[acp] methyl ester. Malonyl-[acp] methyl ester + Malonyl-[acyl-carrier protein] <=> 3-Ketoglutaryl-[acp] methyl ester + CO2 + Acyl-carrier protein (R10115, EC 2.3.1.179, 2.3.1.41). Catalysed by 3-oxoacyl-[acyl-carrier-protein] synthase I: B5M07_05590; 3-oxoacyl-[acyl-carrier-protein] synthase II: B5M07_07725.
(3) 3-Ketoglutaryl-[acp] methyl ester <=> 3-Hydroxyglutaryl-[acp] methyl ester. 3-Ketoglutaryl-[acp] methyl ester + NADPH + H+ <=> 3-Hydroxyglutaryl-[acp] methyl ester + NADP+ (R10116, EC 1.1.1.100). Catalysed by 3-oxoacyl-[acyl-carrier protein] reductase: B5M07_07710, B5M07_10860.
(4) 3-Hydroxyglutaryl-[acp] methyl ester <=> Enoylglutaryl-[acp] methyl ester. 3-Hydroxyglutaryl-[acp] methyl ester <=> Enoylglutaryl-[acp] methyl ester + H2O (R10117, EC 4.2.1.59). Catalysed by 3-hydroxyacyl-[acyl-carrier-protein] dehydratase: B5M07_10125.
(5) Enoylglutaryl-[acp] methyl ester <=> Glutaryl-[acp] methyl ester. Enoylglutaryl-[acp] methyl ester + NADPH + H+ <=> Glutaryl-[acp] methyl ester + NADP+ (R10118, EC 1.3.1.10). Catalysed by enoyl-[acyl-carrier protein] reductase I: B5M07_05585, B5M07_08300.
(6) Glutaryl-[acp] methyl ester <=> 3-Ketopimeloyl-[acp] methyl ester. Glutaryl-[acp] methyl ester + Malonyl-[acyl-carrier protein] <=> 3-Ketopimeloyl-[acp] methyl ester + CO2 + Acyl-carrier protein (R10119, EC 2.3.1.179, 2.3.1.41). Catalysed by 3-oxoacyl-[acyl-carrier-protein] synthase I: B5M07_05590; 3-oxoacyl-[acyl-carrier-protein] synthase II: B5M07_07725.
(7) 3-Ketopimeloyl-[acp] methyl ester <=> 3-Hydroxypimeloyl-[acp] methyl ester. 3-Ketopimeloyl-[acp] methyl ester + NADPH + H+ <=> 3-Hydroxypimeloyl-[acp] methyl ester + NADP+ (R10120, EC 1.1.1.100). Catalysed by 3-oxoacyl-[acyl-carrier protein] reductase: B5M07_07710, B5M07_10860.
(8) 3-Hydroxypimeloyl-[acp] methyl ester <=> Enoylpimeloyl-[acp] methyl ester. 3-Hydroxypimeloyl-[acp] methyl ester <=> Enoylpimeloyl-[acp] methyl ester + H2O (R10121, EC 4.2.1.59). Catalysed by 3-hydroxyacyl-[acyl-carrier-protein] dehydratase: B5M07_10125.
(9) Enoylpimeloyl-[acp] methyl ester <=> Pimeloyl-[acyl-carrier protein] methyl ester. Enoylpimeloyl-[acp] methyl ester + NADPH + H+ <=> Pimeloyl-[acyl-carrier protein] methyl ester + NADP+ (R10122, EC 1.3.1.10). Catalysed by enoyl-[acyl-carrier protein] reductase I: B5M07_05585, B5M07_08300.
(10) Pimeloyl-[acyl-carrier protein] methyl ester <=> Pimeloyl-[acyl-carrier protein]. Reaction R09725. No gene is listed for this step.

Lysine degradation, bacteria, L-lysine => glutarate => succinate/acetyl-CoA (module M00957, partly present):
(1) L-Lysine <=> 5-Aminopentanamide. Reaction R00449. No gene is listed for this step.
(2) 5-Aminopentanamide <=> 5-Aminopentanoate. Reaction R02273. No gene is listed for this step.
(3) 5-Aminopentanoate <=> 5-Oxopentanoate. 5-Aminopentanoate + 2-Oxoglutarate <=> 5-Oxopentanoate + L-Glutamate (R02274, EC 2.6.1.48). Catalysed by 4-aminobutyrate aminotransferase / (S)-3-amino-2-methylpropionate transaminase / 5-aminovalerate transaminase: B5M07_00835.
(4) 5-Oxopentanoate <=> Glutarate. 5-Oxopentanoate + NAD+ + H2O <=> Glutarate + NADH + H+ (R02401, EC 1.2.1.20). Catalysed by succinate-semialdehyde dehydrogenase / glutarate-semialdehyde dehydrogenase: gabD (B5M07_01600), B5M07_05595, B5M07_18420.
(5) Glutarate + 2-Oxoglutarate <=> (S)-2-Hydroxyglutarate + Succinate. Reaction R12216. No gene is listed for this step.
(6) (S)-2-Hydroxyglutarate <=> 2-Oxoglutarate. Reaction R12217. No gene is listed for this step.
(7) From the product of step 4: Glutarate <=> Glutaryl-CoA. Glutarate + Succinyl-CoA <=> Glutaryl-CoA + Succinate (R13035, EC 2.8.3.-). Catalysed by glutaryl-CoA transferase: B5M07_01910.
(8) Glutaryl-CoA <=> Crotonoyl-CoA. Glutaryl-CoA + Electron-transferring flavoprotein <=> Crotonoyl-CoA + Reduced electron-transferring flavoprotein + CO2 (R02488, EC 1.3.8.6). Catalysed by glutaryl-CoA dehydrogenase: B5M07_13340.
(9) Crotonoyl-CoA <=> (S)-3-Hydroxybutanoyl-CoA. Reaction R03026 (B5M07_16540, B5M07_13440), as in step 26 of module M00087.
(10) (S)-3-Hydroxybutanoyl-CoA <=> Acetoacetyl-CoA. Reaction R01975 (B5M07_13440, B5M07_03460, B5M07_18415), as in step 27 of module M00087.
(11) Acetoacetyl-CoA <=> Acetyl-CoA. Reaction R00238 (B5M07_02085, B5M07_03465, B5M07_13435, B5M07_13875, B5M07_15435, B5M07_16520), as in step 28 of module M00087.

De novo pyrimidine biosynthesis, glutamine (+ PRPP) => UMP (module M00051, partly present):
(1) L-Glutamine <=> Carbamoyl phosphate. 2 ATP + L-Glutamine + HCO3- + H2O <=> 2 ADP + Orthophosphate + L-Glutamate + Carbamoyl phosphate (R00575, EC 6.3.5.5). Catalysed by carbamoyl-phosphate synthase large subunit: B5M07_13550; carbamoyl-phosphate synthase small subunit: B5M07_11445.
(2) Carbamoyl phosphate <=> N-Carbamoyl-L-aspartate. Carbamoyl phosphate + L-Aspartate <=> Orthophosphate + N-Carbamoyl-L-aspartate (R01397, EC 2.1.3.2). Catalysed by aspartate carbamoyltransferase catalytic subunit: B5M07_14020.
(3) N-Carbamoyl-L-aspartate <=> (S)-Dihydroorotate. (S)-Dihydroorotate + H2O <=> N-Carbamoyl-L-aspartate (R01993, EC 3.5.2.3). Catalysed by dihydroorotase: B5M07_08110, B5M07_14030.
(4) (S)-Dihydroorotate <=> Orotate. (S)-Dihydroorotate + Quinone <=> Orotate + Hydroquinone (R01868, EC 1.3.5.2). Catalysed by dihydroorotate dehydrogenase: B5M07_13370.
(5) Orotate + 5-Phospho-alpha-D-ribose 1-diphosphate <=> Orotidine 5'-phosphate. Orotidine 5'-phosphate + Diphosphate <=> Orotate + 5-Phospho-alpha-D-ribose 1-diphosphate (R01870, EC 2.4.2.10). Catalysed by orotate phosphoribosyltransferase: B5M07_08105.
(6) Orotidine 5'-phosphate <=> UMP. Orotidine 5'-phosphate <=> UMP + CO2 (R00965, EC 4.1.1.23). Catalysed by orotidine-5'-phosphate decarboxylase: B5M07_02390.

Pyrimidine deoxyribonucleotide biosynthesis, UDP => dTTP (module M00938, partly present):
(1) UDP <=> dUDP. Reaction R02018 (B5M07_03885, B5M07_08325), as in step 7 of module M00053.
(2) dUDP <=> dUTP. Reaction R02331 (B5M07_08835), as in step 8 of module M00053.
(3) dUTP <=> dUMP. dUTP + H2O <=> dUMP + Diphosphate (R02100, EC 3.6.1.23). Catalysed by dUTP diphosphatase: B5M07_02890.
(4) dUMP <=> dTMP. dUMP + 5,10-Methylenetetrahydrofolate <=> Dihydrofolate + dTMP (R02101, EC 2.1.1.45). Catalysed by thymidylate synthase: B5M07_12295.
(5) dTMP <=> dTDP. ATP + dTMP <=> ADP + dTDP (R02094, EC 2.7.4.9). Catalysed by dTMP kinase: B5M07_07150.
(6) dTDP <=> dTTP. ATP + dTDP <=> ADP + dTTP (R02093, EC 2.7.4.6). Catalysed by nucleoside-diphosphate kinase: B5M07_08835.

NAD biosynthesis, tryptophan => quinolinate => NAD (module M00912, partly present):
(1) L-Tryptophan <=> L-Formylkynurenine. L-Tryptophan + Oxygen <=> L-Formylkynurenine (R00678, EC 1.13.11.11). Catalysed by tryptophan 2,3-dioxygenase: B5M07_07425.
(2) L-Formylkynurenine <=> L-Kynurenine. Reaction R01959. No gene is listed for this step.
(3) L-Kynurenine <=> 3-Hydroxy-L-kynurenine. Reaction R01960. No gene is listed for this step.
(4) 3-Hydroxy-L-kynurenine <=> 3-Hydroxyanthranilate. 3-Hydroxy-L-kynurenine + H2O <=> 3-Hydroxyanthranilate + L-Alanine (R02668, EC 3.7.1.3). Catalysed by kynureninase: B5M07_07430.
(5) 3-Hydroxyanthranilate <=> 2-Amino-3-carboxymuconate semialdehyde. Reaction R02665. No gene is listed for this step.
(6) 2-Amino-3-carboxymuconate semialdehyde <=> Quinolinate. Quinolinate + H2O <=> 2-Amino-3-carboxymuconate semialdehyde (R04293). Non-enzymatic.
(7) Quinolinate <=> Nicotinate D-ribonucleotide. Reaction R03348 (B5M07_00715), as in step 3 of module M00115.
(8) Nicotinate D-ribonucleotide <=> Deamino-NAD+. Reaction R03005 (B5M07_03100), as in step 4 of module M00115.
(9) Deamino-NAD+ <=> NAD+. Reaction R00189 (B5M07_02965), as in step 5 of module M00115. Alternatively: Reaction R00257 (B5M07_16890), as in step 5 of module M00115.

Tyrosine degradation, tyrosine => homogentisate (module M00044, partly present):
(1) L-Tyrosine <=> 3-(4-Hydroxyphenyl)pyruvate. L-Tyrosine + 2-Oxoglutarate <=> 3-(4-Hydroxyphenyl)pyruvate + L-Glutamate (R00734, EC 2.6.1.1, 2.6.1.9). Catalysed by aspartate aminotransferase: B5M07_12325; aspartate aminotransferase: B5M07_01645; histidinol-phosphate aminotransferase: B5M07_06155, B5M07_13855.
(2) 3-(4-Hydroxyphenyl)pyruvate <=> Homogentisate. 3-(4-Hydroxyphenyl)pyruvate + Oxygen <=> Homogentisate + CO2 (R02521, EC 1.13.11.27). Catalysed by 4-hydroxyphenylpyruvate dioxygenase: B5M07_06600.
(3) Homogentisate <=> 4-Maleylacetoacetate. Homogentisate + Oxygen <=> 4-Maleylacetoacetate (R02519, EC 1.13.11.5). Catalysed by homogentisate 1,2-dioxygenase: B5M07_15240.
(4) 4-Maleylacetoacetate <=> 4-Fumarylacetoacetate (R03181, EC 5.2.1.2). Catalysed by maleylacetoacetate isomerase: B5M07_04205.
(5) 4-Fumarylacetoacetate <=> Acetoacetate + Fumarate. Acetoacetate + Fumarate <=> 4-Fumarylacetoacetate + H2O (R01364, EC 3.7.1.2). Catalysed by fumarylacetoacetase: B5M07_15245.

Ubiquinone biosynthesis, prokaryotes, chorismate (+ polyprenyl-PP) => ubiquinol (module M00117, partly present):
(1) Chorismate <=> 4-Hydroxybenzoate. Reaction R01302. No gene is listed for this step.
(2) 4-Hydroxybenzoate + all-trans-Polyprenyl diphosphate <=> 4-Hydroxy-3-polyprenylbenzoate. all-trans-Polyprenyl diphosphate + 4-Hydroxybenzoate <=> 4-Hydroxy-3-polyprenylbenzoate + Diphosphate (R05000, EC 2.5.1.39). Catalysed by 4-hydroxybenzoate polyprenyltransferase: B5M07_14055.
(3) 4-Hydroxy-3-polyprenylbenzoate <=> 2-Polyprenylphenol. Reaction R04985. No gene is listed for this step.
(4) 2-Polyprenylphenol <=> 2-Polyprenyl-6-hydroxyphenol. Reaction R08768. No gene is listed for this step.
(5) 2-Polyprenyl-6-hydroxyphenol <=> 2-Polyprenyl-6-methoxyphenol. 2-Polyprenyl-6-hydroxyphenol + S-Adenosyl-L-methionine <=> 2-Polyprenyl-6-methoxyphenol + S-Adenosyl-L-homocysteine (R08769, EC 2.1.1.222). Catalysed by 2-polyprenyl-6-hydroxyphenyl methylase / 3-demethylubiquinone-9 3-methyltransferase: B5M07_00310.
(6) 2-Polyprenyl-6-methoxyphenol <=> 2-Methoxy-6-all-trans-polyprenyl-1,4-benzoquinol. 2-Polyprenyl-6-methoxyphenol + Oxygen <=> 2-Methoxy-6-all-trans-polyprenyl-1,4-benzoquinol + H2O (R12658, EC 1.14.13.-). Catalysed by 2-octaprenyl-6-methoxyphenol hydroxylase: B5M07_02035, B5M07_11465.
